Phenylpropanoid biosynthesis in Salmonella enterica subsp. enterica serovar Typhi str. CT18
Subsystem of Path2Models BMID000000141741, a genome-scale metabolic model of Salmonella enterica subsp. enterica serovar Typhi str. CT18. It holds 4 reactions and 2 genes.
The model assigns no subsystems; reactions are grouped by the KEGG pathway of their KEGG reaction, so a group may be only a fragment of its pathway. Arrows are two-way because the pipeline did not curate directions.

1. Donor:hydrogen-peroxide oxidoreductase (MNXR15520_i), EC 1.11.1.21, 1.11.1.7
   4-hydroxycinnamyl alcohol <=> p-hydroxyphenyl lignin  (intracellular)
   Genes: STY3760

2. Donor:hydrogen-peroxide oxidoreductase (MNXR15083_i), EC 1.11.1.21, 1.11.1.7
   coniferol <=> guaiacyl lignin  (intracellular)
   Genes: STY3760

3. Donor:hydrogen-peroxide oxidoreductase (MNXR35951_i), EC 1.11.1.21, 1.11.1.7
   sinapyl alcohol <=> syringal lignin  (intracellular)
   Genes: STY3760

4. beta-D-Glucosyl-2-coumarinate glucohydrolase (MNXR942_i), EC 3.2.1.21
   H2O + cis-beta-D-glucosyl-2-hydroxycinnamate <=> cis-2-coumarate + D-glucopyranose  (intracellular)
   Genes: STY2396